# De Novo Triacylglycerol Biosynthesis TG(16:1(9Z)/22:5(7Z,10Z,13Z,16Z,19Z)/22:1(13Z)) (SMP0021632, PW022507)

Organism: Homo sapiens
Category: Metabolite Pathway / Metabolic

## Reactions
1. NADH + Dihydroxyacetone phosphate + Hydrogen Ion => NAD + Glycerol 3-phosphate; catalysed by Glycerol-3-phosphate dehydrogenase [NAD(+)], cytoplasmic (GPD1)
2. Palmitoleyl-CoA + Glycerol 3-phosphate => Coenzyme A + LPA(16:1(9Z)/0:0); catalysed by Glycerol-3-phosphate acyltransferase 1, mitochondrial (GPAM)
3. Clupanodonoyl-CoA + LPA(16:1(9Z)/0:0) => Coenzyme A + PA(16:1(9Z)/22:5(7Z,10Z,13Z,16Z,19Z)); catalysed by 1-acyl-sn-glycerol-3-phosphate acyltransferase alpha (AGPAT1)
4. Water + PA(16:1(9Z)/22:5(7Z,10Z,13Z,16Z,19Z)) => DG(16:1(9Z)/22:5(7Z,10Z,13Z,16Z,19Z)/0:0) + Phosphate; catalysed by Phosphatidate phosphatase LPIN1 (LPIN1)
5. DG(16:1(9Z)/22:5(7Z,10Z,13Z,16Z,19Z)/0:0) + Erucoyl-CoA => Coenzyme A + TG(16:1(9Z)/22:5(7Z,10Z,13Z,16Z,19Z)/22:1(13Z)); catalysed by Diacylglycerol O-acyltransferase 1 (DGAT1)

## Linked pathways
Glycolysis via Dihydroxyacetone phosphate

## Proteins
Glycerol-3-phosphate acyltransferase 1, mitochondrial (GPAM, Q9HCL2); Glycerol-3-phosphate dehydrogenase [NAD(+)], cytoplasmic (GPD1, P21695); 1-acyl-sn-glycerol-3-phosphate acyltransferase alpha (AGPAT1, Q99943); Diacylglycerol O-acyltransferase 1 (DGAT1, O75907); Phosphatidate phosphatase LPIN1 (LPIN1, Q14693)

## Metabolites
Clupanodonoyl-CoA; Coenzyme A; DG(16:1(9Z)/22:5(7Z,10Z,13Z,16Z,19Z)/0:0); Dihydroxyacetone phosphate; Erucoyl-CoA; Glycerol 3-phosphate; Hydrogen Ion; LPA(16:1(9Z)/0:0); NAD; NADH; PA(16:1(9Z)/22:5(7Z,10Z,13Z,16Z,19Z)); Palmitoleyl-CoA; Phosphate; TG(16:1(9Z)/22:5(7Z,10Z,13Z,16Z,19Z)/22:1(13Z)); Water

## Summary
A triglyceride (TG, triacylglycerol, TAG, or triacylglyceride) is an ester derived from glycerol and three fatty acids. Triglycerides are the main constituents of body fat in humans and other animals, as well as vegetable fat. They are also present in the blood to enable the bidirectional transference of adipose fat and blood glucose from the liver, and are a major component of human skin oils. (Wikipedia) De novo biosynthesis of triglycerides is also known as the phosphatidic acid pathway, and it is mainly associated with the liver and adipose tissue. All membrane-localized enzymes are coloured dark green in the image. First, dihydroxyacetone phosphate (or glycerone phosphate) from glycolysis is used by the cytosolic enzyme glycerol-3-phosphate dehydrogenase [NAD(+)] to synthesize sn-glycerol 3-phosphate. Second, the mitochondrial outer membrane enzyme glycerol-3-phosphate acyltransferase esterifies an acyl-group to the sn-1 position of sn-glycerol 3-phosphate to form 1-acyl-sn-glycerol 3-phosphate (lysophosphatidic acid or LPA). The next three steps are localized to the endoplasmic reticulum membrane. The enzyme 1-acyl-sn-glycerol-3-phosphate acyltransferase converts LPA into phosphatidic acid (1,2-diacyl-sn-glycerol 3-phosphate) by esterifying an acyl-group to the sn-2 position of the glycerol backbone. Next, magnesium-dependent phosphatidate phosphatase catalyzes the conversion of phosphatidic acid into diacylglycerol. Last, the enzyme diacylglycerol O-acyltransferase synthesizes triacylglycerol from diacylglycerol and a fatty acyl-CoA.

## References
PMID 18238778, PMID 21873652, PMID 16214399, PMID 8944226, PMID 24549054, PMID 7772607, PMID 14702039, PMID 17974005